One subsystem of Coprococcus_catus_GD/7_SEED_model (LuisSoares/MMinte), a genome-scale metabolic model of Pseudocoprococcus catus GD/7: 3 reactions and 6 genes.
The model file names no subsystems; reactions are grouped by the subsystem or pathway that their identifiers have in BiGG, VMH, KEGG or MetaCyc, so a group may be only a fragment of its pathway.

1. Butanoyl-CoA:acetate CoA-transferase, EC 2.8.3.8
   Acetate + Butyryl-CoA ⇌ Acetyl-CoA + Butyrate  (cytosol_0)
   Genes: unknown gene and (fig|717962.3.peg.1005 or fig|717962.3.peg.2367)

2. Acetoin racemase, EC 5.1.2.4
   ACTN ⇌ (S)-Acetoin  (cytosol_0)
   Genes: fig|717962.3.peg.2396 or RefSeq.717962.3.FP929038.CDS.2528617.2529285.rev

3. Acetoacetate:CoA ligase (AMP-forming), EC 6.2.1.16
   ATP + CoA + Acetoacetate → PPi + AMP + H+ + Acetoacetyl-CoA  (cytosol_0)
   Genes: (fig|717962.3.peg.1560 or fig|717962.3.peg.364) and unknown gene

Subsystem: Butanoate metabolism